BiGGr 562_19211: Glutamate metabolism
Organism: Escherichia coli (genome 562.19211)
4 reactions and 6 genes.
The model file names no subsystems; reactions are grouped by the subsystem or pathway that their identifiers have in BiGG, VMH, KEGG or MetaCyc, so a group may be only a fragment of its pathway.

reaction | equation | compartment | EC | gene rule | PMID
GLUNpp: glutaminase | L-glutamine + water → L-glutamate(1-) + ammonium | periplasm | 1.4.1.13, 1.4.7.1, 3.5.1.2 | DFKJHPJM_00800 | -
GLUDC: Glutamate Decarboxylase | L-glutamate(1-) + hydron → gamma-aminobutyric acid + carbon dioxide | cytosol | 4.1.1.15 | DFKJHPJM_00230 or DFKJHPJM_02218 | -
GLUSy: glutamate synthase (NADPH) | 2-oxoglutarate(2-) + L-glutamine + hydron + NADPH(4-) → 2 L-glutamate(1-) + NADP(3-) | cytosol | 1.4.1.13 | DFKJHPJM_00525 and DFKJHPJM_00526 | -
GLNS: glutamine synthetase | ATP(4-) + L-glutamate(1-) + ammonium → ADP(3-) + L-glutamine + hydron + hydrogenphosphate | cytosol | 6.3.1.2 | DFKJHPJM_04338 | -

Genes: DFKJHPJM_00230, DFKJHPJM_02218, DFKJHPJM_00800, DFKJHPJM_00525, DFKJHPJM_00526, DFKJHPJM_04338